One subsystem of P3_G12 (Mvgnu/glyclact), a genome-scale metabolic model of an organism or community that the file does not name: 89 reactions and 1 gene.
The model file names no subsystems; reactions are grouped by the subsystem or pathway that their identifiers have in BiGG, VMH, KEGG or MetaCyc, so a group may be only a fragment of its pathway.

- CO2 [extracellular space] ⇌ CO2 [periplasm]. CO2 transport via diffusion (extracellular to periplasm), spontaneous (no gene). MetaNetX MNXR96810.
- Fe2+ [extracellular space] ⇌ Fe2+ [periplasm]. Iron (II) transport via diffusion (extracellular to periplasm), encoded by LHLLFIHP_02644. Rhea 28486, 28487; MetaNetX MNXR99505.
- H2O [extracellular space] ⇌ H2O [periplasm]. H2O transport via diffusion (extracellular to periplasm), spontaneous (no gene). Rhea 29667, 29668; MetaNetX MNXR98641.
- Methanol [extracellular space] ⇌ Methanol [periplasm]. Methanol transport via diffusion (extracellular to periplasm), spontaneous (no gene). Rhea 34871, 34872; MetaNetX MNXR101464.
- Ammonium [extracellular space] ⇌ Ammonium [periplasm]. Ammonia transport via diffusion (extracellular to periplasm), spontaneous (no gene). Rhea 28747, 28748; MetaNetX MNXR101950.
- O2 [extracellular space] ⇌ O2 [periplasm]. Oxygen transport via diffusion (extracellular to periplasm), spontaneous (no gene). MetaNetX MNXR102090.
Boundary reactions, extracellular space, both ways: Meso-2,6-Diaminoheptanedioate; 3,4-Dihydroxyphenylacetaldehyde; 4-Hydroxyphenylacetaldehyde; 4 Hydroxyphenylacetic acid C8H8O3; 5-Dehydro-D-gluconate; Acetoacetate; N-Acetyl-D-glucosamine; Cis-Aconitate; O-Acetyl-L-serine; Acetate; Adenine; 2-Aminoethylphosphonate; 2-Oxoglutarate; D-Alanyl-D-alanine; Allantoin; N-Acetyl-D-glucosamine(anhydrous)N-Acetylmuramic acid; Arsenite; Butyrate (n-C4:0); Cadmium; Citrate; Chloramphenicol; L-Carnitine; Hydrogen cyanide; Decanoate (n-C10:0); 2-Dehydro-3-deoxy-D-gluconate; Dopamine; D-Lactate; D-Fructose; Sn-Glycero-3-phosphoethanolamine; Glycerophosphoglycerol; L-Galactonate; D-Galactonate; D-Galacturonate; D-Glucuronate; L-Glutamine; L-Glutamate; Glycolate; 3-hydroxycinnamic acid; L-Histidine; 3-(3-hydroxy-phenyl)propionate; Hexanoate (n-C6:0); Isocitrate; L-Idonate; Indole; Isethionic acid; L-alanine-L-glutamate; L-Lactate; D-Malate; D-Methionine; L-Methionine; Magnesium; S-Methyl-L-methionine; Manganese; Molybdate; Methanesulfonate; Nickel; Nitrate; Oxaloacetate; Octanoate (n-C8:0); Ornithine; Orotate; Phenethylamine; (R)-Pantothenate; L-Prolinylglycine; L-Proline; Putrescine; D-Ribose; Selenate; L-Serine; Shikimate; Selenite; Sulfate; Sucrose; D-tartrate; Taurine; Thiocyanate; Thiamin; Trehalose; Tetracycline; Tyramine; Urea; L-Xylulose; D-Xylose.

Subsystem: Transport, Outer Membrane Porin